Drug metabolism in Homo sapiens (part 1 of 4)
Subsystem of blankName (QuantitativeBiology/ai-hackathon-humangem), a genome-scale metabolic model of Homo sapiens. It holds 572 reactions and 55 genes.

- 1'-OH-midazolam-glucuronide [extracellular] <=> 1'-OH-midazolam-glucuronide [cytosol]. uptake of 1-OH-midazolam-glucuronide into hepatocytes, no gene assigned. PMID 17498391.
- 1'-OH-midazolam-glucuronide [endoplasmic reticulum] <=> 1'-OH-midazolam-glucuronide [cytosol]. 1HMDGLUCitr, no gene assigned.
- 2 CoA + 2 FAD + 2 H2O + 2 NAD+ + 3'-S-hydroxy-pravastatin-CoA => 2 acetyl-CoA + 2 FADH2 + 2 H+ + 2 NADH + O2 + 3'-S-hydroxy-pravastatin-tetranor-CoA in the mitochondria. beta oxidation of 3-S-hydroxy-pravastatin-CoA to tatranor-CoA derivative in hepatocytes, mitochondria (EC 1.3.99.-, 4.2.1.17, 1.1.1.211, 2.3.1.16), encoded by ACADVL or HADHA or HADHB. PMID 1680649.
- 3'-S-hydroxy-pravastatin-tetranor-CoA [mitochondria] <=> 3'-S-hydroxy-pravastatin-tetranor-CoA [cytosol]. 3HPVSTETCOAitm, no gene assigned.
- 3'-S-hydroxy-pravastatin-tetranor-CoA [peroxisome] <=> 3'-S-hydroxy-pravastatin-tetranor-CoA [cytosol]. 3HPVSTETCOAitx, no gene assigned.
- H2O + 3'-S-hydroxy-pravastatin-tetranor-CoA => CoA + H+ + 3'-S-hydroxy-pravastatin-tetranor in the cytosol. 3HPVSTEThc, no gene assigned.
- ATP [cytosol] + H2O [cytosol] + 3'-S-hydroxy-pravastatin-tetranor [cytosol] => ADP [cytosol] + H+ [cytosol] + Pi [cytosol] + 3'-S-hydroxy-pravastatin-tetranor [extracellular]. efflux of 3-S-hydroxy-pravastatin-tetranor into bile, encoded by ABCC2 or ABCB11 or ABCG2. PMID 16714062, 17177112.
- 3'-S-hydroxy-pravastatin-tetranor [cytosol] <=> 3'-S-hydroxy-pravastatin-tetranor [extracellular]. exit of 3-S-hydroxy-pravastatin-tetranor into hepatic vein, no gene assigned. PMID 1680649, 11192473, 9804052, 16714062, 18563955.
- SAM + 3-hydroxy-acetaminophen => H+ + SAH + 3-methoxy-acetaminophen in the cytosol. formation of 3-methoxy-acetaminophen in hepatocytes, no gene assigned. PMID 6705983, 3936286, 12418493.
- PAPS + SAH + 3-methoxy-acetaminophen => PAP + SAM + sulphate-conjugate-3-methoxy-acetaminophen in the cytosol. sulphation of 3-methoxy-acetaminophen in hepatocytes, no gene assigned. PMID 1026559, 11215692.
- PAP [endoplasmic reticulum] <=> PAP [cytosol]. PAPitr, no gene assigned.
- ATP [cytosol] + H2O [cytosol] + sulphate-conjugate-3-methoxy-acetaminophen [cytosol] => ADP [cytosol] + H+ [cytosol] + Pi [cytosol] + sulphate-conjugate-3-methoxy-acetaminophen [extracellular]. efflux of sulphate-conjugate-3-methoxy-acetaminophen into hepatic vein, no gene assigned. PMID 1026559, 11215692.
- 3-methoxy-acetaminophen [cytosol] <=> 3-methoxy-acetaminophen [endoplasmic reticulum]. 3MEACMPitr, no gene assigned.
- SAH + UDP-glucuronate + 3-methoxy-acetaminophen => SAM + UDP + glucuronide-conjugate of 3-methoxy-acetaminophen in the endoplasmic reticulum. glucuronidation of 3-methoxy-acetaminophen in hepatocytes (EC 2.4.1.17), encoded by UGT1A6 or UGT1A9 or UGT1A1. PMID 1026559, 11215692.
- glucuronide-conjugate of 3-methoxy-acetaminophen [cytosol] <=> glucuronide-conjugate of 3-methoxy-acetaminophen [endoplasmic reticulum]. GLC3MEACPitr, no gene assigned.
- ATP [cytosol] + H2O [cytosol] + 3-hydroxy-acetaminophen [cytosol] => ADP [cytosol] + H+ [cytosol] + Pi [cytosol] + 3-hydroxy-acetaminophen [extracellular]. efflux of 3-OH-acetaminophen into hepatic vein, no gene assigned. PMID 1026559, 11215692.
- H+ + NADPH + O2 + 3-alpha-iso-pravastatin => H2O + NADP+ + 5,6-epoxy-3-alpha-iso-pravastatin in the endoplasmic reticulum. oxidation of 3-alpha-iso-pravastatin to 5,6-epoxy-3-alpha-iso-pravastatin in hepatocytes (EC 1.14.13.-), encoded by CYP3A4. PMID 9929499, 1680649, 9804052, 11192474.
- 5,6-epoxy-3-alpha-iso-pravastatin [endoplasmic reticulum] <=> 5,6-epoxy-3-alpha-iso-pravastatin [cytosol]. 56EPPVSitr, no gene assigned.
- ATP [cytosol] + H2O [cytosol] + 5,6-epoxy-3-alpha-iso-pravastatin [cytosol] => ADP [cytosol] + H+ [cytosol] + Pi [cytosol] + 5,6-epoxy-3-alpha-iso-pravastatin [extracellular]. efflux of 5,6-epoxy-3-alpha-iso-pravastatin into bile, encoded by ABCC2 or ABCB11 or ABCG2. PMID 16714062, 17177112.
- 5,6-epoxy-3-alpha-iso-pravastatin [cytosol] <=> 5,6-epoxy-3-alpha-iso-pravastatin [extracellular]. exit of 5,6-epoxy-3-alpha-iso-pravastatin into hepatic vein, no gene assigned. PMID 1680649, 11192473, 9804052, 16714062, 18563955.
- 5-hydroxy-fluvastatin-glucuronide [cytosol] <=> 5-hydroxy-fluvastatin-glucuronide [extracellular]. exit of 5-hydroxy-fluvastatin-glucuronide into hepatic vein for excretion in urine, no gene assigned. PMID 8104114, 11368292.
- H2O + 6'-beta-carboxy-simvastatin-lactone form => H+ + 6'-beta-carboxy-simvastatin-acid form in the cytosol. conversion of 6-beta-carboxy simvastatin lactone to acid form (EC 3.1.1.2), encoded by PON3. PMID 1976071, 9321523.
- ATP [cytosol] + H2O [cytosol] + 6'-beta-carboxy-simvastatin-acid form [cytosol] => ADP [cytosol] + H+ [cytosol] + Pi [cytosol] + 6'-beta-carboxy-simvastatin-acid form [extracellular]. efflux of 6-beta-carboxy-simvastatin-acid form into bile, no gene assigned. PMID 19482594, 16321621, 15497697. ISBN:9780071769396
- 6'-beta-hydroxy-lovastatin lactone form [extracellular] <=> 6'-beta-hydroxy-lovastatin lactone form [cytosol]. uptake of 6-beta-hydroxy-lovastatin by hepatocytes, no gene assigned. PMID 16714062, 19785645.
- H2O + 6'-beta-hydroxy-lovastatin lactone form => H+ + 6'-beta-hydroxy-lovastatin-acid form in the cytosol. conversion of lactone form of 6-beta-hydroxy-lovastatin to acid form (EC 3.1.1.2), encoded by PON3. PMID 7905377.
- 6'-beta-hydroxy-lovastatin-acid form => 3'-hydroxy-iso-delta-4',5'-hydroxy acid form of lovastatin in the cytosol. acid catalyzed rearrangement of 6-beta-hydroxy-lovastatin-acid form, no gene assigned. PMID 7905377.
- ATP [cytosol] + H2O [cytosol] + 3'-hydroxy-iso-delta-4',5'-hydroxy acid form of lovastatin [cytosol] => ADP [cytosol] + H+ [cytosol] + Pi [cytosol] + 3'-hydroxy-iso-delta-4',5'-hydroxy acid form of lovastatin [extracellular]. release of 3-hydroxy-iso-delta-4,5-hydroxy acid form of lovastatin into bile, encoded by ABCB1.
- 6'-beta-hydroxy-lovastatin-acid form [endoplasmic reticulum] <=> 6'-beta-hydroxy-lovastatin-acid form [cytosol]. 6HLVSTACIDitr, no gene assigned.
- 6'-beta-hydroxy-lovastatin lactone form [endoplasmic reticulum] <=> 6'-beta-hydroxy-lovastatin lactone form [cytosol]. 6HLVSTitr, no gene assigned.
- H2O + 6'-beta-hydroxy-methyl-simvastatin-lactone form => H+ + 6'-beta-hydroxy-methyl-simvastatin-acid form in the cytosol. conversion of 6-beta-hydroxy-methyl simvastatin lactone to acid form (EC 3.1.1.2), encoded by PON3. PMID 1976071, 9321523.
- ATP [cytosol] + H2O [cytosol] + 6'-beta-hydroxy-methyl-simvastatin-acid form [cytosol] => ADP [cytosol] + H+ [cytosol] + Pi [cytosol] + 6'-beta-hydroxy-methyl-simvastatin-acid form [extracellular]. efflux of 6-beta-hydroxy-methyl-simvastatin-acid into bile, no gene assigned. PMID 19482594, 16321621, 15497697. ISBN:9780071769396
- 6'-exomethylene-lovastatin lactone form [extracellular] <=> 6'-exomethylene-lovastatin lactone form [cytosol]. uptake of 6-exomethylene-lovastatin by hepatocytes, no gene assigned. PMID 16714062, 19785645.
- H2O + 6'-exomethylene-lovastatin lactone form => H+ + 6'-exomethylene-lovastatin-acid form in the cytosol. conversion of lactone form of 6-exomethylene-lovastatin to acid form (EC 3.1.1.2), encoded by PON3. PMID 9929499, 15772423, 1929403.
- ATP [cytosol] + H2O [cytosol] + 6'-exomethylene-lovastatin-acid form [cytosol] => ADP [cytosol] + H+ [cytosol] + Pi [cytosol] + 6'-exomethylene-lovastatin-acid form [extracellular]. release of 6-exomethylene-lovastatin-acid form into bile, encoded by ABCB1.
- 6'-exomethylene-lovastatin-acid form [endoplasmic reticulum] <=> 6'-exomethylene-lovastatin-acid form [cytosol]. 6MELVACIDitr, no gene assigned.
- 6'-exomethylene-lovastatin lactone form [endoplasmic reticulum] <=> 6'-exomethylene-lovastatin lactone form [cytosol]. 6MELVSTitr, no gene assigned.
- 6-hydroxy-fluvastatin-glucuronide [cytosol] <=> 6-hydroxy-fluvastatin-glucuronide [extracellular]. exit of 6-hydroxy-fluvastatin-glucuronide into hepatic vein for excretion in urine, no gene assigned. PMID 8104114, 11368292.
- ATP [cytosol] + H2O [cytosol] + 6-hydroxy-fluvastatin [cytosol] => ADP [cytosol] + H+ [cytosol] + Pi [cytosol] + 6-hydroxy-fluvastatin [extracellular]. efflux of 6-hydroxy-fluvastatin into bile for excretion into faeces, no gene assigned. PMID 16046661, 16026004, 11368292. ISBN:9780071769396
- H+ + NADPH + O2 + 3-alpha-iso-pravastatin => H2O + NADP+ + 7-hydroxy-3-alpha-iso-pravastatin in the endoplasmic reticulum. oxidation of 3-alpha-iso-pravastatin to 7-hydroxy-3-alpha-iso-pravastatin in hepatocytes (EC 1.14.13.-), encoded by CYP3A4. PMID 9929499, 1680649, 9804052, 11192474.
- 7-hydroxy-3-alpha-iso-pravastatin [endoplasmic reticulum] <=> 7-hydroxy-3-alpha-iso-pravastatin [cytosol]. 7HPVSitr, no gene assigned.
- ATP [cytosol] + H2O [cytosol] + 7-hydroxy-3-alpha-iso-pravastatin [cytosol] => ADP [cytosol] + H+ [cytosol] + Pi [cytosol] + 7-hydroxy-3-alpha-iso-pravastatin [extracellular]. efflux of 7-hydroxy-3-alpha-iso-pravastatin into bile, encoded by ABCC2 or ABCB11 or ABCG2. PMID 16714062, 17177112.
- 7-hydroxy-3-alpha-iso-pravastatin [cytosol] <=> 7-hydroxy-3-alpha-iso-pravastatin [extracellular]. exit of 7-hydroxy-3-alpha-iso-pravastatin into hepatic vein, no gene assigned. PMID 1680649, 11192473, 9804052, 16714062, 18563955.
- H+ [extracellular] + allopurinol [extracellular] => H+ [cytosol] + allopurinol [cytosol]. uptake of allopurinol by the enterocytes, encoded by SLC28A3. PMID 17655371.
- H2O + O2 + allopurinol => H2O2 + oxypurinol in the cytosol. oxidation of allopurinol to oxypurinol in hepatocytes (EC 1.17.3.2, 1.2.3.1), encoded by AOX1 or XDH. PMID 17655371.
- oxypurinol + udp-ribose => H+ + UDP + oxypurinol-1-riboside in the cytosol. conjugation of oxypurinol to oxypurinol-1-riboside, no gene assigned. PMID 17655371. ISBN:9780748760114
- oxypurinol-1-riboside [cytosol] <=> oxypurinol-1-riboside [extracellular]. release of oxypurinol-1-riboside into hepatic vein, no gene assigned. PMID 17655371.
- oxypurinol + udp-ribose => H+ + UDP + oxypurinol-7-riboside in the cytosol. conjugation of oxypurinol to oxypurinol-7-riboside, no gene assigned. PMID 17655371. ISBN:9780748760114
- oxypurinol-7-riboside [cytosol] <=> oxypurinol-7-riboside [extracellular]. release of oxypurinol-7-riboside into hepatic vein, no gene assigned. PMID 17655371.
- oxypurinol [extracellular] <=> oxypurinol [cytosol]. uptake of oxypurinol by hepatocytes, encoded by SLC22A7. PMID 17655371.
- H+ [cytosol] + oxypurinol [cytosol] <=> H+ [extracellular] + oxypurinol [extracellular]. release of oxypurinol into portal blood, no gene assigned. PMID 17655371.
- allopurinol [extracellular] <=> allopurinol [cytosol]. uptake of allopurinol by the hepatocytes, encoded by SLC22A7. PMID 17655371.
- Na+ [extracellular] + allopurinol [extracellular] => Na+ [cytosol] + allopurinol [cytosol]. uptake of allopurinol by the enterocytes, encoded by SLC28A2 or SLC28A1 or SLC28A3. PMID 14625347, 17722647.
- AM1Ac (cyclosporine) [cytosol] <=> AM1Ac (cyclosporine) [extracellular]. efflux of AM1Ac-cyclosporine into hepatic vein, no gene assigned. PMID 1788988, 8361996, 8595701, 3276417. https://link.springer.com/chapter/10.1007/978-1-4419-0840-7_2
- ATP [cytosol] + H2O [cytosol] + AM1c-glucuronide (cyclosporine) [cytosol] => ADP [cytosol] + H+ [cytosol] + Pi [cytosol] + AM1c-glucuronide (cyclosporine) [extracellular]. efflux of AM1c-glucuronide into bile, no gene assigned. PMID 8361996, 8595701, 3276417, 1788988. https://link.springer.com/chapter/10.1007/978-1-4419-0840-7_2
- S-carboxy ibuprofen glucuronide [cytosol] <=> S-carboxy ibuprofen glucuronide [extracellular]. release of S-carboxy ibuprofen glucuronide into hepatic vein, no gene assigned. PMID 9515184.
- H+ + H2O + SAH + cerivastatin-M31 => SAM + cerivastatin-M23 in the cytosol. de-lactonization of cerivastatin-M31 to cerivastatin-M23 in hepatocytes, no gene assigned. PMID 9172950, 11950779, 15801541.
- ATP [cytosol] + H2O [cytosol] + cerivastatin-M23 [cytosol] => ADP [cytosol] + H+ [cytosol] + Pi [cytosol] + cerivastatin-M23 [extracellular]. efflux of cerivastatin-M23 into bile, encoded by ABCG2. https://link.springer.com/chapter/10.1007/978-1-4419-0840-7_2
- cerivastatin-M23 [cytosol] <=> cerivastatin-M23 [extracellular]. exit of cerivastatin-M23 into hepatic vein, no gene assigned. PMID 10976657.
- deoxy-fluvastatin-dinor [cytosol] <=> deoxy-fluvastatin-dinor [extracellular]. exit of deoxy-fluvastatin-dinor into hepatic vein for excretion in urine, no gene assigned. PMID 8104114, 11368292.
- ATP [cytosol] + H2O [cytosol] + N-desisopropyl-fluvastatin [cytosol] => ADP [cytosol] + H+ [cytosol] + Pi [cytosol] + N-desisopropyl-fluvastatin [extracellular]. efflux of N-desisopropyl-fluvastatin into bile for excretion into faeces, no gene assigned. PMID 16046661, 16026004, 11368292. ISBN:9780071769396
- ATP [cytosol] + H2O [cytosol] + 31-O-Desmethyl,19-Hydroxy,37, 39-Epoxy-tacrolimus [cytosol] => ADP [cytosol] + H+ [cytosol] + Pi [cytosol] + 31-O-Desmethyl,19-Hydroxy,37, 39-Epoxy-tacrolimus [extracellular]. efflux of 31-O-Desmethyl,19-Hydroxy,37, 39-Epoxy-tacrolimus into bile, no gene assigned. PMID 10348790, 17965516, 12190331, 7534100.
- 31-O-Desmethyl,19-Hydroxy,37, 39-Epoxy-tacrolimus [cytosol] => 31-O-Desmethyl,19-Hydroxy,37, 39-Epoxy-tacrolimus [extracellular]. exit of 31-O-Desmethyl,19-Hydroxy,37, 39-Epoxy-tacrolimus into hepatic vein, no gene assigned. PMID 10348790, 17965516, 12190331, 7534100.
- des-isopropyl-dihydro-fluvastatin-tetranor-glucuronide [cytosol] <=> des-isopropyl-dihydro-fluvastatin-tetranor-glucuronide [extracellular]. exit of des-isopropyl-dihydro-fluvastatin-tetranor-glucuronide into hepatic vein for excretion in urine, no gene assigned. PMID 8104114, 11368292.
- des-isopropyl-dihydro-fluvastatin-tetranor [cytosol] <=> des-isopropyl-dihydro-fluvastatin-tetranor [extracellular]. exit of des-isopropyl-dihydro-fluvastatin-tetranor into hepatic vein for excretion in urine, no gene assigned. PMID 8104114, 11368292.
- ATP [cytosol] + H2O [cytosol] + glucuronide-conjugate of 3-methoxy-acetaminophen [cytosol] => ADP [cytosol] + H+ [cytosol] + Pi [cytosol] + glucuronide-conjugate of 3-methoxy-acetaminophen [extracellular]. efflux of glucuronide-conjugate of 3-methoxy-acetaminophen into hepatic vein, no gene assigned. PMID 1026559, 11215692.
- ATP [cytosol] + H2O [cytosol] + glucuronide-thiomethyl-acetaminophen conjugate [cytosol] => ADP [cytosol] + H+ [cytosol] + Pi [cytosol] + glucuronide-thiomethyl-acetaminophen conjugate [extracellular]. efflux of glucuronide-thiomethyl-acetaminophen conjugate into hepatic vein, no gene assigned. PMID 1026559, 11215692.
- urate [cytosol] + ibuprofen-R [extracellular] <=> urate [extracellular] + ibuprofen-R [cytosol]. uptake of ibuprofen-R into hepatocytes, no gene assigned. PMID 9918568, 21389119, 10462545, 18309312, 12883891.
- urate [cytosol] + ibuprofen-S [extracellular] <=> urate [extracellular] + ibuprofen-S [cytosol]. uptake of ibuprofen-S into hepatocytes, no gene assigned. PMID 9918568, 21389119, 10462545, 18309312, 12883891.
- ATP [cytosol] + H2O [cytosol] + ibuprofen-S [cytosol] => ADP [cytosol] + H+ [cytosol] + Pi [cytosol] + ibuprofen-S [extracellular]. biliary excretion of ibuprofen from hepatocytes, no gene assigned. PMID 20032540.
- ibuprofen-S [extracellular] <=> ibuprofen-S [cytosol]. passive diffusion of ibuprofen_S, no gene assigned. PMID 20726987.
- ibuprofen-S [cytosol] <=> ibuprofen-S [endoplasmic reticulum]. IBUP_Sitr, no gene assigned.
- UDP-glucuronate + ibuprofen-S => UDP + ibuprofen acyl glucuronide in the endoplasmic reticulum. glucuronidation of ibuprofen in hepatocytes (EC 2.4.1.17), encoded by UGT2B7 or UGT1A9 or UGT1A3. PMID 21862693, 11154740, 10836148, 20926620.
- ibuprofen acyl glucuronide [endoplasmic reticulum] <=> ibuprofen acyl glucuronide [cytosol]. IBUPGLUCitr, no gene assigned.
- ibuprofen acyl glucuronide [extracellular] <=> ibuprofen acyl glucuronide [cytosol]. uptake of ibuprofen acyl glucuronide into hepatocytes, no gene assigned.
- ATP [cytosol] + H2O [cytosol] + ibuprofen acyl glucuronide [cytosol] => ADP [cytosol] + H+ [cytosol] + Pi [cytosol] + ibuprofen acyl glucuronide [extracellular]. release of iboprofen acyl glucuronides into the portal blood, no gene assigned. PMID 19889793.
- H+ + NADPH + O2 + ibuprofen-S => H2O + NADP+ + 1-hydroxy S-ibuprofen in the endoplasmic reticulum. oxidation of S-ibuprofen to 1-hydroxy ibuprofen (EC 1.14.13.-), encoded by CYP2C9. PMID 12296989.
- UDP-glucuronate + 1-hydroxy S-ibuprofen => UDP + 1-hydroxy S-ibuprofen-glucuronide in the endoplasmic reticulum. glucuronidation of 1-hydroxy ibuprofen (EC 2.4.1.17), encoded by UGT2B7 or UGT1A9 or UGT1A3. PMID 9515184.
- 1-hydroxy S-ibuprofen-glucuronide [endoplasmic reticulum] <=> 1-hydroxy S-ibuprofen-glucuronide [cytosol]. 1HIBUPGLUitr, no gene assigned.
- 1-hydroxy S-ibuprofen-glucuronide [cytosol] <=> 1-hydroxy S-ibuprofen-glucuronide [extracellular]. release of 1-hydroxy S-ibuprofen-glucuronide into hepatic vein, no gene assigned. PMID 9515184.
- 1-hydroxy S-ibuprofen [endoplasmic reticulum] <=> 1-hydroxy S-ibuprofen [cytosol]. 1HIBUP_Sitr, no gene assigned.
- 1-hydroxy S-ibuprofen [cytosol] <=> 1-hydroxy S-ibuprofen [extracellular]. release of 1-hydroxy-ibuprofen into hepatic vein, no gene assigned. PMID 9515184.
- H+ + NADPH + O2 + ibuprofen-S => H2O + NADP+ + 2-hydroxy-S-ibuprofen in the endoplasmic reticulum. oxidation of S-ibuprofen to 2-hydroxy-ibuprofen in heaptocytes (EC 1.14.13.-, 1.14.14.1), encoded by CYP2C9 or CYP2C8 or CYP3A4 or CYP2C19. PMID 9296349, 12296989, 18787056.
- UDP-glucuronate + 2-hydroxy-S-ibuprofen => UDP + 2-hydroxy S-ibuprofen-glucuronide in the endoplasmic reticulum. glucuronidation of S-2-hydroxy ibuprofen (EC 2.4.1.17), encoded by UGT2B7 or UGT1A9 or UGT1A3. PMID 9515184.
- 2-hydroxy S-ibuprofen-glucuronide [endoplasmic reticulum] <=> 2-hydroxy S-ibuprofen-glucuronide [cytosol]. 2HIBUPGLUC_Sitr, no gene assigned.
- 2-hydroxy S-ibuprofen-glucuronide [cytosol] <=> 2-hydroxy S-ibuprofen-glucuronide [extracellular]. release of 2-hydroxy S-ibuprofen-glucuronide into hepatic vein, no gene assigned. PMID 9515184.
- 2-hydroxy-S-ibuprofen [endoplasmic reticulum] <=> 2-hydroxy-S-ibuprofen [cytosol]. 2HIBUP_Sitr, no gene assigned.
- 2-hydroxy-S-ibuprofen [cytosol] <=> 2-hydroxy-S-ibuprofen [extracellular]. release of S-2-hydroxy-ibuprofen into hepatic vein, no gene assigned. PMID 9515184.
- H+ + NADPH + O2 + ibuprofen-S => H2O + NADP+ + 3-hydroxy S-ibuprofen in the endoplasmic reticulum. oxidation of S-ibuprofen to 3-hydroxy-ibuprofen in heaptocytes (EC 1.14.13.-, 1.14.14.1), encoded by CYP2C9 or CYP2C8 or CYP3A4 or CYP2C19. PMID 9296349, 18787056.
- UDP-glucuronate + 3-hydroxy S-ibuprofen => UDP + 3-hydroxy S-ibuprofen-glucuronide in the endoplasmic reticulum. glucuronidation of S-3-hydroxy ibuprofen (EC 2.4.1.17), encoded by UGT2B7 or UGT1A9 or UGT1A3. PMID 9515184.
- 3-hydroxy S-ibuprofen-glucuronide [endoplasmic reticulum] <=> 3-hydroxy S-ibuprofen-glucuronide [cytosol]. 3HIBUPGLUC_Sitr, no gene assigned.
- 3-hydroxy S-ibuprofen-glucuronide [cytosol] <=> 3-hydroxy S-ibuprofen-glucuronide [extracellular]. release of 3-hydroxy S-ibuprofen-glucuronide into hepatic vein, no gene assigned. PMID 9515184.
- 3-hydroxy S-ibuprofen [endoplasmic reticulum] <=> 3-hydroxy S-ibuprofen [cytosol]. 3HIBUP_Sitr, no gene assigned.
- 3-hydroxy S-ibuprofen [cytosol] <=> 3-hydroxy S-ibuprofen [extracellular]. release of S-3-hydroxy-ibuprofen into hepatic vein, no gene assigned. PMID 9515184.
- O2 + 3-hydroxy S-ibuprofen => H+ + H2O + S-carboxy ibuprofen in the cytosol. oxidation of S-3-hydroxy ibuprofen to S-carboxy ibuprofen (EC 1.14.13.-), encoded by CYP2C9. PMID 9515184, 12296989, 9296349.
- S-carboxy ibuprofen [cytosol] <=> S-carboxy ibuprofen [extracellular]. release of S-carboxy ibuprofen into hepatic vein, no gene assigned. PMID 9515184.
- S-carboxy ibuprofen [cytosol] <=> S-carboxy ibuprofen [endoplasmic reticulum]. CARIBUP_Sitr, no gene assigned.
- UDP-glucuronate + S-carboxy ibuprofen => UDP + S-carboxy ibuprofen glucuronide in the endoplasmic reticulum. glucuronidation of S-carboxy ibuprofen (EC 2.4.1.17), encoded by UGT2B7 or UGT1A9 or UGT1A3. PMID 9515184.
- S-carboxy ibuprofen glucuronide [cytosol] <=> S-carboxy ibuprofen glucuronide [endoplasmic reticulum]. CARIBUPGLU_Sitr, no gene assigned.
- ATP + CoA + ibuprofen-R => AMP + PPi + ibuprofen-CoA-R form in the cytosol. thioesterification of ibuprofen_R in hepatocytes (EC 6.2.1.3), encoded by ACSL1. PMID 10725307, 1859831, 8381432, 18988084.
- ibuprofen-CoA-R form <=> ibuprofen-CoA-S form in the cytosol. chiral conversion of R to S form of iburpofen in hepatocytes (EC 5.1.99.4), encoded by AMACR. PMID 8381432, 19949916.
- H2O + ibuprofen-CoA-S form => CoA + H+ + ibuprofen-S in the cytosol. hydrolysis of ibuprofen-CoA in hepatocytes (EC 3.1.2.2, 3.1.2.27, 3.1.2.-), encoded by ACOT8 or ACOT2 or ACOT11 or ACOT4. PMID 9299485.
- taurine + ibuprofen-CoA-S form => CoA + H+ + taurine conjugate of S-ibuprofen in the cytosol. taurine conjugation of S-ibuprofen, no gene assigned.
- taurine conjugate of S-ibuprofen [cytosol] <=> taurine conjugate of S-ibuprofen [extracellular]. release of taurine conjugate of S-ibuprofen into hepatic vein, no gene assigned. PMID 9515184.
- ibuprofen-R [extracellular] <=> ibuprofen-R [cytosol]. passive diffusion of ibuprofen_R, no gene assigned. PMID 20726987.
- ibuprofen-R [cytosol] <=> ibuprofen-R [endoplasmic reticulum]. IBUP_Ritr, no gene assigned.
- H+ + NADPH + O2 + ibuprofen-R => H2O + NADP+ + 2-hydroxy-R-ibuprofen in the endoplasmic reticulum. oxidation of R-ibuprofen to 2-hydroxy-ibuprofen in heaptocytes (EC 1.14.13.-, 1.14.14.1), encoded by CYP2C9 or CYP2C8 or CYP3A4 or CYP2C19. PMID 9296349, 18787056.
- 2-hydroxy-R-ibuprofen [endoplasmic reticulum] <=> 2-hydroxy-R-ibuprofen [cytosol]. 2HIBUP_Ritr, no gene assigned.
- 2-hydroxy-R-ibuprofen [cytosol] <=> 2-hydroxy-R-ibuprofen [extracellular]. release of R-2-hydroxy-ibuprofen into hepatic vein, no gene assigned. PMID 9515184.
- H+ + NADPH + O2 + ibuprofen-R => H2O + NADP+ + 3-hydroxy R-ibuprofen in the endoplasmic reticulum. oxidation of R-ibuprofen to 3-hydroxy-ibuprofen in heaptocytes (EC 1.14.13.-, 1.14.14.1), encoded by CYP2C9 or CYP2C8 or CYP3A4 or CYP2C19. PMID 9296349, 18787056.
- 3-hydroxy R-ibuprofen [endoplasmic reticulum] <=> 3-hydroxy R-ibuprofen [cytosol]. 3HIBUP_Ritr, no gene assigned.
- 3-hydroxy R-ibuprofen [cytosol] <=> 3-hydroxy R-ibuprofen [extracellular]. release of R-3-hydroxy-ibuprofen into hepatic vein, no gene assigned. PMID 9515184.
- O2 + 3-hydroxy R-ibuprofen => H+ + H2O + R-carboxy ibuprofen in the cytosol. oxidation of R-3-hydroxy ibuprofen to R-carboxy ibuprofen (EC 1.14.13.-), encoded by CYP2C9. PMID 9515184, 12296989, 9296349.
- R-carboxy ibuprofen [cytosol] <=> R-carboxy ibuprofen [extracellular]. release of R-carboxy ibuprofen into hepatic vein, no gene assigned. PMID 9515184.
- Losartan-E3174/ losartan-M6 [extracellular] <=> Losartan-E3174/ losartan-M6 [cytosol]. uptake of Losartan-E3174 into hepatocytes via diffusion, no gene assigned. PMID 16029066.
- chloride [cytosol] + Losartan-E3174/ losartan-M6 [extracellular] <=> chloride [extracellular] + Losartan-E3174/ losartan-M6 [cytosol]. uptake of Losartan-E3174 into hepatocytes, no gene assigned. PMID 12024214.
- chloride [cytosol] + Losartan-N2-glucuronide / Losartan-M7 [extracellular] <=> chloride [extracellular] + Losartan-N2-glucuronide / Losartan-M7 [cytosol]. uptake of Losartan-N2-glucuronide / Losartan-M7 into hepatocytes, no gene assigned. PMID 12024214.
- chloride [cytosol] + Losartan [extracellular] <=> chloride [extracellular] + Losartan [cytosol]. uptake of losartan via antiport into enterocytes, no gene assigned. PMID 12024214.
- chloride [extracellular] + Torasemide-M1 [cytosol] <=> chloride [cytosol] + Torasemide-M1 [extracellular]. efflux of Torasemide-M1 into hepatic vein, no gene assigned. PMID 9474471. https://link.springer.com/chapter/10.1007/978-1-4419-0840-7_2
- chloride [extracellular] + Torasemide-M3 [cytosol] <=> chloride [cytosol] + Torasemide-M3 [extracellular]. efflux of Torasemide-M3 into hepatic vein, no gene assigned. PMID 9474471. https://link.springer.com/chapter/10.1007/978-1-4419-0840-7_2
- chloride [extracellular] + Torasemide-M5 [cytosol] <=> chloride [cytosol] + Torasemide-M5 [extracellular]. efflux of Torasemide-M5 into hepatic vein, no gene assigned. PMID 9474471. https://link.springer.com/chapter/10.1007/978-1-4419-0840-7_2
- chloride [extracellular] + Torasemide [cytosol] <=> chloride [cytosol] + Torasemide [extracellular]. efflux of Torasemide into hepatic vein, no gene assigned. PMID 9474471. https://link.springer.com/chapter/10.1007/978-1-4419-0840-7_2
- HCO3- [cytosol] + Torasemide [extracellular] <=> HCO3- [extracellular] + Torasemide [cytosol]. uptake of torasemide into enterocytes via antiport, no gene assigned. https://link.springer.com/chapter/10.1007/978-1-4419-0840-7_2
- HCO3- [cytosol] + 2-hydroxy-atorvastatin-acid / ortho-hydroxy-atorvastatin acid [extracellular] <=> HCO3- [extracellular] + 2-hydroxy-atorvastatin-acid / ortho-hydroxy-atorvastatin acid [cytosol]. uptake of 2-hydroxy-atorvastatin-acid into hepatocytes, encoded by SLCO1B1 or SLCO2B1. https://link.springer.com/chapter/10.1007/978-1-4419-0840-7_2
- HCO3- [cytosol] + 2-hydroxy-atorvastatin-lactone / ortho-hydroxy-atorvastatin lactone [extracellular] <=> HCO3- [extracellular] + 2-hydroxy-atorvastatin-lactone / ortho-hydroxy-atorvastatin lactone [cytosol]. uptake of 2-hydroxy-atorvastatin-lactone into hepatocytes, encoded by SLCO1B1 or SLCO2B1. https://link.springer.com/chapter/10.1007/978-1-4419-0840-7_2
- HCO3- [cytosol] + 3'-alpha,5'beta-dihydroxy-pravastatin / 3'-alpha5'beta6'beta-trihydroxy pravastatin [extracellular] <=> HCO3- [extracellular] + 3'-alpha,5'beta-dihydroxy-pravastatin / 3'-alpha5'beta6'beta-trihydroxy pravastatin [cytosol]. uptake of 3-alpha-5-beta-dihydroxy pravastatin by hepatocytes, encoded by SLCO1B1 or SLCO2B1. PMID 17177112.
- HCO3- [cytosol] + 3'-S-hydroxy-pravastatin [extracellular] <=> HCO3- [extracellular] + 3'-S-hydroxy-pravastatin [cytosol]. uptake of 3-hydroxy pravastatin by hepatocytes, encoded by SLCO1B1 or SLCO2B1. PMID 17177112.
- HCO3- [cytosol] + 3-alpha-iso-pravastatin [extracellular] <=> HCO3- [extracellular] + 3-alpha-iso-pravastatin [cytosol]. uptake of 3-alpha-iso-pravastatin by hepatocytes, encoded by SLCO1B1 or SLCO2B1. PMID 17177112.
- HCO3- [cytosol] + 4-hydroxy-atorvastatin-acid / para-hydroxy-atorvastatin acid [extracellular] <=> HCO3- [extracellular] + 4-hydroxy-atorvastatin-acid / para-hydroxy-atorvastatin acid [cytosol]. uptake of 4-hydroxy-atorvastatin-acid into hepatocytes, encoded by SLCO1B1 or SLCO2B1. https://link.springer.com/chapter/10.1007/978-1-4419-0840-7_2
- HCO3- [cytosol] + 4-hydroxy-atorvastatin-lactone / para-hydroxy-atorvastatin lactone [extracellular] <=> HCO3- [extracellular] + 4-hydroxy-atorvastatin-lactone / para-hydroxy-atorvastatin lactone [cytosol]. uptake of 4-hydroxy-atorvastatin-lactone into hepatocytes, encoded by SLCO1B1 or SLCO2B1. https://link.springer.com/chapter/10.1007/978-1-4419-0840-7_2
- HCO3- [cytosol] + 6-epipravastatin [extracellular] <=> HCO3- [extracellular] + 6-epipravastatin [cytosol]. uptake of 6-epi-pravastatin by hepatocytes, encoded by SLCO1B1 or SLCO2B1. PMID 17177112.
- HCO3- [cytosol] + atorvastatin-acid [extracellular] <=> HCO3- [extracellular] + atorvastatin-acid [cytosol]. uptake of atorvastatin by enterocytes, encoded by SLCO2B1. https://link.springer.com/chapter/10.1007/978-1-4419-0840-7_2
- HCO3- [cytosol] + atorvastatin-lactone [extracellular] <=> HCO3- [extracellular] + atorvastatin-lactone [cytosol]. uptake of atorvastatin-lactone into hepatocytes, encoded by SLCO1B1 or SLCO2B1. https://link.springer.com/chapter/10.1007/978-1-4419-0840-7_2
- HCO3- [cytosol] + cerivastatin [extracellular] <=> HCO3- [extracellular] + cerivastatin [cytosol]. cerivastatin uptake by hepatocytes, encoded by SLCO1B1. https://link.springer.com/chapter/10.1007/978-1-4419-0840-7_2
- HCO3- [cytosol] + fluvastatin [extracellular] <=> HCO3- [extracellular] + fluvastatin [cytosol]. uptake of fluvastatin by enterocytes, encoded by SLCO2B1. https://link.springer.com/chapter/10.1007/978-1-4419-0840-7_2
- HCO3- [cytosol] + pitavastatin [extracellular] <=> HCO3- [extracellular] + pitavastatin [cytosol]. uptake of pitavastatin by enterocytes, encoded by SLCO1A2 or SLCO2B1. https://link.springer.com/chapter/10.1007/978-1-4419-0840-7_2
- HCO3- [cytosol] + pravastatin [extracellular] <=> HCO3- [extracellular] + pravastatin [cytosol]. uptake of pravastatin by enterocytes, encoded by SLCO2B1. PMID 12724351. https://link.springer.com/chapter/10.1007/978-1-4419-0840-7_2
- HCO3- [cytosol] + rosuvastatin [extracellular] <=> HCO3- [extracellular] + rosuvastatin [cytosol]. uptake of rosuvastatin by enterocytes, encoded by SLCO1A2 or SLCO2B1. https://link.springer.com/chapter/10.1007/978-1-4419-0840-7_2
- HCO3- [cytosol] + simvastatin lactone form [extracellular] <=> HCO3- [extracellular] + simvastatin lactone form [cytosol]. uptake of simvastatin by hepatocytes, encoded by SLCO1B1. PMID 21245207, 19785645, 21942630. https://link.springer.com/chapter/10.1007/978-1-4419-0840-7_2
- ATP [cytosol] + H2O [cytosol] + simvastatin lactone form [cytosol] => ADP [cytosol] + H+ [cytosol] + Pi [cytosol] + simvastatin lactone form [extracellular]. efflux of simvastatin by P-gp from the enterocytes into lumen (EC 3.6.3.44), encoded by ABCB1. PMID 15616150.
- simvastatin lactone form [extracellular] <=> simvastatin lactone form [cytosol]. uptake of simvastatin by enterocytes, no gene assigned. PMID 16714062.
- H2O + simvastatin lactone form => H+ + simvastatin dihydroxy acid form in the cytosol. conversion of simvastatin pro-drug to active form (EC 3.1.1.2), encoded by PON3. PMID 1976071, 9321523, 1971563, 11950779.
- ATP [cytosol] + H2O [cytosol] + simvastatin dihydroxy acid form [cytosol] => ADP [cytosol] + H+ [cytosol] + Pi [cytosol] + simvastatin dihydroxy acid form [extracellular]. efflux of simvastatin dihydroxy acid form into bile, encoded by ABCB1. PMID 19482594, 16321621, 15497697. ISBN:9780071769396